115711.10 (emmamglass/PATHGENN): Sulfur metabolism
Organism: Chlamydia pneumoniae AR39
4 reactions and 3 genes.
The model file names no subsystems; reactions are grouped by the subsystem or pathway that their identifiers have in BiGG, VMH, KEGG or MetaCyc, so a group may be only a fragment of its pathway.
The model names genes by KEGG entries, such as pam:PANA_1376. These are probably homologs, not this organism's own genes.

reaction | equation | compartment | EC | gene rule | PMID
rxn07204_c: alkanesulfonate, reduced-FMN:oxygen oxidoreductase | Alkanesulfonate + FMNH2 + O2 <=> RCHO + H2O + FMN + Sulfite | cytosol | 1.14.14.5 | pam:PANA_1376 | -
rxn11934_c: Amp,Sulfite:Acceptor Oxidoreductase (Adenosine-5'-Phosphosulfate-Forming) | FAD + AMP + H+ + Sulfite => APS + FADH2 | cytosol | 1.8.99.2 | - | -
rxn33222_c: 3'-Phospho-5'-Adenylyl Sulfate 3'-Phosphohydrolase | H2O + 3-phosphoadenylylsulfate => Phosphate + APS | cytosol | 3.1.3.7 | cpn:CPn0920 | -
rxn16355_c: Methanesulfonate,Nadh:Oxygen Oxidoreductase | methanesulfonate + NADH + O2 + H+ => Formaldehyde + H2O + NAD + Sulfite | cytosol | 1.14.13.111 | dih:G7047_13310 | -